Fatty Acid Metabolism in an organism or community that the file does not name
Subsystem of SRR9220221.asm1 (Gibbons-Lab/2021_microbiome_course_data), a genome-scale metabolic model of an organism or community that the file does not name. It holds 141 reactions and 16 genes.
The model file names no subsystems; reactions are grouped by the subsystem or pathway that their identifiers have in BiGG, VMH, KEGG or MetaCyc, so a group may be only a fragment of its pathway.

1. 3R 3 Hydroxypentanoyl CoA reductase (3HPTNCOAR)
   3-Hydroxypentoyl-CoA + NADP+ => 3 Oxopentanoyl CoA + H+ + NADPH  (cytosol)
   Genes: k141_65_91

2. 3 Oxopentanoyl CoA thiolase (KAT33)
   3 Oxopentanoyl CoA + CoA => Acetyl-CoA + Propanoyl-CoA  (cytosol)
   Genes: k141_65_90

3. Fatty acid synthase  n C80   lumped reaction (FAS80_L), EC 2.3.1.85
   Acetyl-CoA + 8 H+ + 3 Malonyl CoA + 6 NADPH => 3 CO2 + 4 CoA + 2 H2O + 6 NADP+ + Octanoate (n-C8:0)  (cytosol)
   Genes: k141_10_13 and k141_279_23

4. Fatty acid synthase  n C100 (FAS100), EC 2.3.1.85
   3 H+ + Malonyl CoA + 2 NADPH + Octanoate (n-C8:0) => CO2 + CoA + Decanoate (n-C10:0) + H2O + 2 NADP+  (cytosol)
   Genes: k141_10_13 and k141_279_23

5. Fatty acid synthase  n C120 (FAS120), EC 2.3.1.85
   Decanoate (n-C10:0) + 3 H+ + Malonyl CoA + 2 NADPH => CO2 + CoA + Dodecanoate (n-C12:0) + H2O + 2 NADP+  (cytosol)
   Genes: k141_10_13 and k141_279_23

6. Fatty acid synthase  n C140 (FAS140), EC 2.3.1.85
   Dodecanoate (n-C12:0) + 3 H+ + Malonyl CoA + 2 NADPH => CO2 + CoA + H2O + 2 NADP+ + Tetradecanoate (n-C14:0)  (cytosol)
   Genes: k141_208_54 or (k141_10_13 and k141_279_23)

7. Fatty acid oxidation (tetradecanoate) (FAO1)
   ATP + 7 CoA + 6 FAD + 6 H2O + 6 NAD+ + Tetradecanoate (n-C14:0) => 7 Acetyl-CoA + AMP + 6 FADH2 + 6 H+ + 6 NADH + Diphosphate  (cytosol)
   Genes: k141_109_157 and k141_64_1

8. Fatty acid synthase  n C160 (FAS160), EC 2.3.1.85
   3 H+ + Malonyl CoA + 2 NADPH + Tetradecanoate (n-C14:0) => CO2 + CoA + H2O + Hexadecanoate (n-C16:0) + 2 NADP+  (cytosol)
   Genes: k141_10_13 and k141_279_23

9. Fatty acid oxidation (n-C16:0) (FAO2)
   ATP + 8 CoA + 7 FAD + 7 H2O + Hexadecanoate (n-C16:0) + 7 NAD+ => 8 Acetyl-CoA + AMP + 7 FADH2 + 7 H+ + 7 NADH + Diphosphate  (cytosol)
   Genes: k141_109_157 and k141_64_1

10. Fatty acid synthase  n C180 (FAS180), EC 2.3.1.85
   3 H+ + Hexadecanoate (n-C16:0) + Malonyl CoA + 2 NADPH => CO2 + CoA + H2O + 2 NADP+ + Octadecanoate (n-C18:0)  (cytosol)
   Genes: k141_10_13 and k141_279_23

11. Fatty acid oxidation (octadecanoate) (FAO3)
   ATP + 9 CoA + 8 FAD + 8 H2O + 8 NAD+ + Octadecanoate (n-C18:0) => 9 Acetyl-CoA + AMP + 8 FADH2 + 8 H+ + 8 NADH + Diphosphate  (cytosol)
   Genes: k141_109_157 and k141_64_1

12. Fatty acid synthase  n C181 (FAS181)
   4 H+ + Hexadecanoate (n-C16:0) + Malonyl CoA + 3 NADPH + O2 => CO2 + CoA + 3 H2O + 3 NADP+ + Octadecenoate (n-C18:1)  (cytosol)
   Genes: k141_10_13 and k141_279_23

13. FAO10
   ATP + 9 CoA + 7 FAD + 8 H2O + 8 NAD+ + Octadecenoate (n-C18:1) => 9 Acetyl-CoA + AMP + 7 FADH2 + 8 H+ + 8 NADH + Diphosphate  (cytosol)
   Genes: k141_109_157 and k141_64_1

14. Fatty acid synthase  n C161 (FAS161)
   4 H+ + Malonyl CoA + 3 NADPH + O2 + Tetradecanoate (n-C14:0) => CO2 + CoA + 3 H2O + Hexadecenoate (n-C16:1) + 3 NADP+  (cytosol)
   Genes: k141_10_13 and k141_279_23

15. FAO11
   ATP + 8 CoA + 6 FAD + 7 H2O + Hexadecenoate (n-C16:1) + 7 NAD+ => 8 Acetyl-CoA + AMP + 6 FADH2 + 7 H+ + 7 NADH + Diphosphate  (cytosol)
   Genes: k141_109_157 and k141_64_1

16. Long-Chain-Fatty-Acid Coenzyme A Ligase (HMR_0188)
   ATP + CoA + Dodecanoate (n-C12:0) => AMP + Dodecanoyl-CoA (n-C12:0CoA) + Diphosphate  (cytosol)
   Genes: k141_103_112 or k141_10_18 or k141_169_13 or k141_174_22

17. Acyl CoA dehydrogenase  acyl CoA dehydrogenase  oleicyl CoA   C181d9 (ACOAD26f)
   FAD + Octadecenoyl-CoA (n-C18:1CoA) <=> FADH2 + Trans cis octadeca 2 9 dienoyl CoA  (cytosol)
   Genes: k141_211_80

18. 3 hydroxyacyl CoA dehydratase  3 hydroxy  9Z  octadecenyl CoA (ECOAH29)
   S 3 hydroxy 9Z octadecenyl CoA <=> H2O + Trans cis octadeca 2 9 dienoyl CoA  (cytosol)
   Genes: k141_273_75 or k141_65_91

19. 3 hydroxyacyl CoA dehydratase  3 hydroxy  11Z  octadecenyl CoA (ECOAH25)
   3 hydroxy 11Z octadecenyl CoA <=> H2O + Trans cis octadeca 2 11 dienoyl CoA  (cytosol)
   Genes: k141_273_75 or k141_65_91

20. Acyl CoA dehydrogenase  vaccenyl CoA (ACOAD22f)
   FAD + Vaccenyl coenzyme A <=> FADH2 + Trans cis octadeca 2 11 dienoyl CoA  (cytosol)
   Genes: k141_211_80

21. 3 hydroxyacyl CoA dehydratase  3 hydroxy  9Z  hexadecenyl CoA (ECOAH26)
   S 3 hydroxy 9Z hexadecenyl CoA <=> H2O + (E)-hexadec-2-enoyl-CoA  (cytosol)
   Genes: k141_273_75 or k141_65_91

22. Acyl CoA dehydrogenase  cis hexadec 9 enoyl CoA (ACOAD23f)
   FAD + Hexadecenoyl-CoA (n-C16:1CoA) <=> FADH2 + (E)-hexadec-2-enoyl-CoA  (cytosol)
   Genes: k141_211_80

23. 3 hydroxyacyl CoA dehydratase  3 hydroxy  7Z  tetradecenyl CoA (ECOAH27)
   S 3 hydroxy 7Z tetradecenyl CoA <=> H2O + Trans cis tetradeca 2 7 dienoyl CoA  (cytosol)
   Genes: k141_273_75 or k141_65_91

24. Acyl CoA dehydrogenase  cis tetradec 7 enoyl CoA (ACOAD24f)
   FAD + Tetradecenoyl-CoA (n-C14:1CoA) <=> FADH2 + Trans cis tetradeca 2 7 dienoyl CoA  (cytosol)
   Genes: k141_211_80

25. 3 hydroxyacyl CoA dehydratase  3 hydroxy  5Z  dodedecenyl CoA (ECOAH28)
   S 3 hydroxy 5Z dodedecenyl CoA <=> Trans cis dodedeca 2 5 dienoyl CoA + H2O  (cytosol)
   Genes: k141_273_75 or k141_65_91

26. Acyl CoA dehydrogenase  cis dodedec 5 enoyl CoA  C121d5 (ACOAD25f)
   Cis dodedec 5 enoyl CoA + FAD + H+ <=> Trans cis dodedeca 2 5 dienoyl CoA + FADH2  (cytosol)
   Genes: k141_211_80

27. 3 hydroxyacyl CoA dehydratase  3 hydroxy  7Z  hexadecenyl CoA (ECOAH30)
   S 3 hydroxy 7Z hexadecenyl CoA <=> H2O + Trans cis hexadeca 2 7 dienoyl CoA  (cytosol)
   Genes: k141_273_75 or k141_65_91

28. Acyl CoA dehydrogenase  cis hexadec 7 enoyl CoA (ACOAD27f)
   FAD + Cis hexadec 7 enoyl CoA <=> FADH2 + Trans cis hexadeca 2 7 dienoyl CoA  (cytosol)
   Genes: k141_211_80

29. 3 hydroxyacyl CoA dehydratase  3 hydroxy  5Z  tetradecenyl CoA (ECOAH31)
   3-hydroxy-(5Z)-dodecenoyl-CoA <=> H2O + Trans cis tetradeca 2 5 dienoyl CoA  (cytosol)
   Genes: k141_273_75 or k141_65_91

30. Acyl CoA dehydrogenase  cis tetradec 5 enoyl CoA (ACOAD28f)
   FAD + Cis tetradec 5 enoyl CoATetradecenoyl CoA n C141d5CoA <=> FADH2 + Trans cis tetradeca 2 5 dienoyl CoA  (cytosol)
   Genes: k141_211_80

31. 3 hydroxyacyl CoA dehydratase  3 hydroxy  6Z  octadecenyl CoA (ECOAH32)
   S 3 hydroxy 6Z octadecenyl CoA <=> H2O + Trans cis octadeca 2 6 dienoyl CoA  (cytosol)
   Genes: k141_273_75 or k141_65_91

32. Acyl CoA dehydrogenase  petroselenyl CoA (ACOAD29f)
   FAD + Petroselenic coenzyme A + 2 H+ <=> FADH2 + Trans cis octadeca 2 6 dienoyl CoA  (cytosol)
   Genes: k141_211_80

33. 3 hydroxyacyl CoA dehydratase  3 hydroxy  4Z  hexadecenyl CoA (ECOAH33)
   S 3 hydroxy 4Z hexadecenyl CoA <=> H2O + Trans cis hexadeca 2 4 dienoyl CoA  (cytosol)
   Genes: k141_273_75 or k141_65_91

34. Acyl CoA dehydrogenase  cis hexadec 4 enoyl CoA (ACOAD30f)
   FAD + Cis hexadec 4 enoyl CoA + H+ <=> FADH2 + Trans cis hexadeca 2 4 dienoyl CoA  (cytosol)
   Genes: k141_211_80

35. 3 hydroxyacyl CoA dehydratase  3 hydroxy  9Z 12Z  octadec dienyl CoA (ECOAH34)
   S 3 hydroxy 9Z 12Z octadecedienyl CoA <=> H2O + Trans cis cis octadeca 2 9 12 trienoyl CoA  (cytosol)
   Genes: k141_273_75 or k141_65_91

36. Acyl CoA dehydrogenase  linoleic coenzyme A (ACOAD31f)
   FAD + Linoleic coenzyme A <=> FADH2 + Trans cis cis octadeca 2 9 12 trienoyl CoA + 2 H+  (cytosol)
   Genes: k141_211_80

37. 3 hydroxyacyl CoA dehydratase  3 hydroxy  7Z 10Z  hexadec dienyl CoA (ECOAH35)
   3-hydroxy-(7Z,10Z)-hexadecadienoyl-CoA <=> H2O + Trans cis cis hexadeca 2 7 10 trienoyl CoA  (cytosol)
   Genes: k141_273_75 or k141_65_91

38. Acyl CoA dehydrogenase  cis cis hexadec 7 10 dienoyl CoA (ACOAD32f)
   FAD + Cis cis hexadec 7 10 dienoyl CoA <=> FADH2 + Trans cis cis hexadeca 2 7 10 trienoyl CoA  (cytosol)
   Genes: k141_211_80

39. 3 hydroxyacyl CoA dehydratase  3 hydroxy  5Z 8Z  tetradec dienyl CoA (ECOAH36)
   S 3 hydroxy 5Z 8Z tetradecedienyl CoA <=> H2O + Trans cis cis tetradec 2 5 8 trienoyl CoA  (cytosol)
   Genes: k141_273_75 or k141_65_91

40. Acyl CoA dehydrogenase  cis cis tetradec 5 8 dienoyl CoA (ACOAD33f)
   FAD + Cis cis tetradec 5 8 dienoyl CoA <=> FADH2 + Trans cis cis tetradec 2 5 8 trienoyl CoA  (cytosol)
   Genes: k141_211_80

41. 3 hydroxyacyl CoA dehydratase  3 hydroxy  6Z  dodedecenyl CoA (ECOAH37)
   S 3 hydroxy 6Z dodedecenyl CoA <=> Trans cis dodedec 2 6 dienoyl CoA + H2O  (cytosol)
   Genes: k141_273_75 or k141_65_91

42. 3 hydroxyacyl CoA dehydratase  3 hydroxy  4Z  decenyl CoA (ECOAH38)
   3 Hydroxy 4Z decenoyl CoA <=> 2 trans 4 cis decadienoyl CoA + H2O  (cytosol)
   Genes: k141_273_75 or k141_65_91

43. 2 4 dienoyl CoA reductase (24DECOAR)
   2 trans 4 cis decadienoyl CoA + H+ + NADPH => Trans-Dec-2-enoyl-CoA + NADP+  (cytosol)
   Genes: k141_205_16

44. Acyl CoA dehydrogenase  4 cis decenoyl CoA (ACOAD34f)
   4 cis decenoyl CoA + FAD + 2 H+ <=> 2 trans 4 cis decadienoyl CoA + FADH2  (cytosol)
   Genes: k141_211_80

45. Fatty acid  CoA ligase  tetradecenoate (FACOAL141), EC 6.2.1.3
   ATP + CoA + Tetradecenoate (n-C14:1) => AMP + Diphosphate + Tetradecenoyl-CoA (n-C14:1CoA)  (cytosol)
   Genes: k141_103_112 or k141_10_18 or k141_169_13 or k141_174_22

46. Fatty acid CoA ligase  octadecenoate transport via vectoral Co A coupling (FACOAL181d11tpp)
   ATP [cytosol] + CoA [cytosol] + H+ [periplasm] + Vaccenic acid [periplasm] => AMP [cytosol] + H+ [cytosol] + Diphosphate [cytosol] + Vaccenyl coenzyme A [cytosol]
   Genes: k141_103_112

47. Palmitoyl Coenzyme A Hydrolase (HMR_0260)
   H2O + Vaccenyl coenzyme A => CoA + H+ + Vaccenic acid  (cytosol)
   Genes: k141_225_9

48. Fatty acid CoA ligase  petroselenic acid transport via vectoral Co A coupling (FACOAL181d6t2pp)
   ATP [cytosol] + CoA [cytosol] + H+ [periplasm] + Petroselaidic acid [periplasm] => AMP [cytosol] + H+ [cytosol] + Diphosphate [cytosol] + Petroselenic coenzyme A [cytosol]
   Genes: k141_103_112

49. Fatty acid CoA ligase  linoleic acid transport via vectoral Co A coupling (FACOAL182t2pp)
   ATP [cytosol] + CoA [cytosol] + H+ [periplasm] + Linoleic acid (all cis C18:2) n-6 [periplasm] => AMP [cytosol] + H+ [cytosol] + Linoleic coenzyme A [cytosol] + Diphosphate [cytosol]
   Genes: k141_103_112

50. Linoleoyl-CoA hydrolase (18:2(9Z,12Z)) (FACOAE1829Z12Z), EC 3.1.2.2
   H2O + Linoleic coenzyme A => CoA + H+ + Linoleic acid (all cis C18:2) n-6  (cytosol)
   Genes: k141_225_9

51. Fatty acid  CoA ligase  hexanoate (FACOAL60i)
   ATP + CoA + Hexanoate (n-C6:0) => AMP + Hexanoyl-CoA (n-C6:0CoA) + Diphosphate  (cytosol)
   Genes: k141_103_112

52. Fatty acid  CoA ligase  heptanoate transport via vectoral Co A coupling (FACOAL70t2pp)
   ATP [cytosol] + CoA [cytosol] + H+ [periplasm] + Heptanoate [periplasm] => AMP [cytosol] + H+ [cytosol] + Heptanoyl-COA [cytosol] + Diphosphate [cytosol]
   Genes: k141_103_112

53. Acyl CoA dehydrogenase  heptanoyl CoA (ACOAD10f)
   FAD + Heptanoyl-COA + 2 H+ <=> FADH2 + Hep 2 enoyl CoA  (cytosol)
   Genes: k141_211_80

54. 3 hydroxyacyl CoA dehydratase  3 hydroxyheptanoyl CoA (ECOAH14)
   H2O + Hep 2 enoyl CoA <=> 3 Hydroxyheptanoyl CoA  (cytosol)
   Genes: k141_273_75 or k141_65_91

55. 3 hydroxyacyl CoA dehydrogenase   3 oxoheptaryl CoA (HACD10i)
   3 Hydroxyheptanoyl CoA + NAD+ => 3 oxoheptanoyl CoA + H+ + NADH  (cytosol)
   Genes: k141_65_91

56. Acetyl CoA C acyltransferase  3 oxoheptaryl CoA (KAT10)
   3 oxoheptanoyl CoA + CoA => Acetyl-CoA + Pentanoyl-CoA  (cytosol)
   Genes: k141_109_34 or k141_65_90

57. Fatty acid CoA thioesterase  pentanoate (FACOAE50)
   H2O + Pentanoyl-CoA => CoA + H+ + Pentanoate  (cytosol)
   Genes: k141_225_9

58. Fatty acid  CoA ligase  pentanoate (FACOAL50i)
   ATP + CoA + Pentanoate => AMP + Diphosphate + Pentanoyl-CoA  (cytosol)
   Genes: k141_103_112

59. Fatty acid CoA thioesterase  heptanoate (FACOAE70)
   H2O + Heptanoyl-COA => CoA + H+ + Heptanoate  (cytosol)
   Genes: k141_225_9

60. Acyl-CoA synthetase (7:0) (FACOAL_70_c)
   ATP + CoA + Heptanoate => AMP + Heptanoyl-COA + Diphosphate  (cytosol)
   Genes: k141_103_112

61. Fatty acid  CoA ligase  nonanoic acid transport via vectoral Co A coupling (FACOAL90t2pp)
   ATP [cytosol] + CoA [cytosol] + H+ [periplasm] + Nonanoate [periplasm] => AMP [cytosol] + H+ [cytosol] + Nonanoyl CoA [cytosol] + Diphosphate [cytosol]
   Genes: k141_103_112

62. Acyl CoA dehydrogenase  nonanoyl CoA (ACOAD11f)
   FAD + Nonanoyl CoA <=> FADH2 + Nona 2 enoyl CoA + 2 H+  (cytosol)
   Genes: k141_211_80

63. 3 hydroxyacyl CoA dehydratase  3 hydroxynonanoyl CoA (ECOAH15)
   H2O + Nona 2 enoyl CoA <=> 3 Hydroxynonanoyl CoA  (cytosol)
   Genes: k141_273_75 or k141_65_91

64. 3 hydroxyacyl CoA dehydrogenase  3 oxononaryl CoA (HACD11i)
   3 Hydroxynonanoyl CoA + NAD+ => 3 Oxononanoyl CoA + H+ + NADH  (cytosol)
   Genes: k141_65_91

65. Acetyl CoA C acyltransferase  3 oxononaryl CoA (KAT11)
   3 Oxononanoyl CoA + CoA => Acetyl-CoA + Heptanoyl-COA  (cytosol)
   Genes: k141_109_34 or k141_65_90

66. Fatty acid CoA thioesterase  nonanoate (FACOAE90)
   H2O + Nonanoyl CoA => CoA + H+ + Nonanoate  (cytosol)
   Genes: k141_225_9

67. Fatty acid  CoA ligase  nonanoic acid (FACOAL90i)
   ATP + CoA + Nonanoate => AMP + Nonanoyl CoA + Diphosphate  (cytosol)
   Genes: k141_103_112

68. Fatty acid  CoA ligase  Phenyl decanoate transport via vectoral Co A coupling (FACOALP100t2pp)
   ATP [cytosol] + CoA [cytosol] + H+ [periplasm] + 10 Phenyldecanoic acid [periplasm] => AMP [cytosol] + H+ [cytosol] + Phenyl Decanoyl CoA Phe C100CoA [cytosol] + Diphosphate [cytosol]
   Genes: k141_103_112

69. Acyl CoA dehydrogenase  Phenyldecanoyl CoA (ACOAD12f)
   FAD + Phenyl Decanoyl CoA Phe C100CoA + 2 H+ <=> FADH2 + Phenyl deca 2 enoyl CoA  (cytosol)
   Genes: k141_211_80

70. 3 hydroxyacyl CoA dehydratase  3 hydroxyphenyldecanoyl CoA (ECOAH16)
   H2O + Phenyl deca 2 enoyl CoA <=> 3 Hydroxyphenyldecanoyl CoA  (cytosol)
   Genes: k141_273_75 or k141_65_91

71. 3 hydroxyacyl CoA dehydrogenase  3 oxophenydecanoyl CoA (HACD12i)
   3 Hydroxyphenyldecanoyl CoA + NAD+ => 3 Oxophenyldecanoyl CoA + H+ + NADH  (cytosol)
   Genes: k141_65_91

72. Acetyl CoA C acyltransferase  3 oxophenyldecanoyl CoA (KAT12)
   3 Oxophenyldecanoyl CoA + CoA => Acetyl-CoA + Phenyl Octanoyl CoA Phe C80CoA  (cytosol)
   Genes: k141_65_90

73. Acyl CoA dehydrogenase  Phenyloctanoyl CoA (ACOAD14f)
   FAD + Phenyl Octanoyl CoA Phe C80CoA + 2 H+ <=> FADH2 + Phenyl octa 2 enoyl CoA  (cytosol)
   Genes: k141_211_80

74. 3 hydroxyacyl CoA dehydratase  3 hydroxyphenyloctanoyl CoA (ECOAH18)
   H2O + Phenyl octa 2 enoyl CoA <=> 3 Hydroxyphenyloctanoyl CoA  (cytosol)
   Genes: k141_273_75 or k141_65_91

75. 3 hydroxyacyl CoA dehydrogenase  3 oxophenyoctanoyl CoA (HACD14i)
   3 Hydroxyphenyloctanoyl CoA + NAD+ => 3 Oxophenyloctanoyl CoA + H+ + NADH  (cytosol)
   Genes: k141_65_91

76. Acetyl CoA C acyltransferase  3 oxophenyloctanoyl CoA (KAT14)
   3 Oxophenyloctanoyl CoA + CoA => Acetyl-CoA + Phenyl Hexanoyl CoA Phe C160CoA  (cytosol)
   Genes: k141_65_90

77. Acyl CoA dehydrogenase  Phenylhexanoyl CoA (ACOAD16f)
   FAD + Phenyl Hexanoyl CoA Phe C160CoA + 2 H+ <=> FADH2 + Phenyl hexa 2 enoyl CoA  (cytosol)
   Genes: k141_211_80

78. 3 hydroxyacyl CoA dehydratase  3 hydroxyphenylhexanoyl CoA (ECOAH20)
   H2O + Phenyl hexa 2 enoyl CoA <=> 3 Hydroxyphenylhexanoyl CoA  (cytosol)
   Genes: k141_273_75 or k141_65_91

79. 3 hydroxyacyl CoA dehydrogenase  3 oxophenyhexanoyl CoA (HACD16i)
   3 Hydroxyphenylhexanoyl CoA + NAD+ => 3 Oxophenylhexanoyl CoA + H+ + NADH  (cytosol)
   Genes: k141_65_91

80. Acetyl CoA C acyltransferase  3 oxophenylhexanoyl CoA (KAT16)
   3 Oxophenylhexanoyl CoA + CoA => Acetyl-CoA + 4 Phenyl butyryl CoA Phe C4CoA  (cytosol)
   Genes: k141_65_90

81. Acyl CoA dehydrogenase  Phenylbutyryl CoA (ACOAD18f)
   FAD + 4 Phenyl butyryl CoA Phe C4CoA + 2 H+ <=> FADH2 + 4 Phenyl but 2 enoyl CoA  (cytosol)
   Genes: k141_211_80

82. 3 hydroxyacyl CoA dehydratase  3 hydroxyphenylbutyryl CoA (ECOAH22)
   H2O + 4 Phenyl but 2 enoyl CoA <=> 3 Hydroxyphenylbutanoyl CoA  (cytosol)
   Genes: k141_273_75 or k141_65_91

83. 3 hydroxyacyl CoA dehydrogenase  3 oxophenybutyryl CoA (HACD18i)
   3 Hydroxyphenylbutanoyl CoA + NAD+ => 3 Oxophenylbutanoyl CoA + H+ + NADH  (cytosol)
   Genes: k141_65_91

84. Acetyl CoA C acyltransferase  3 oxophenylbutyryl CoA (KAT18)
   3 Oxophenylbutanoyl CoA + CoA => Acetyl-CoA + Phenylacetyl-CoA  (cytosol)
   Genes: k141_65_90

85. Fatty acid  CoA ligase  Phenyl pentanoate transport via vectoral Co A coupling (FACOALP50t2pp)
   ATP [cytosol] + CoA [cytosol] + H+ [periplasm] + 5 phenylvaleric acid [periplasm] => AMP [cytosol] + H+ [cytosol] + Diphosphate [cytosol] + Phenyl Pentanoyl CoA Phe C50CoA [cytosol]
   Genes: k141_103_112

86. Acyl CoA dehydrogenase  Phenylpentanoyl CoA (ACOAD17f)
   FAD + Phenyl Pentanoyl CoA Phe C50CoA + 2 H+ <=> FADH2 + Phenyl pent 2 enoyl CoA  (cytosol)
   Genes: k141_211_80

87. 3 hydroxyacyl CoA dehydratase  3 hydroxyphenylpentanoyl CoA (ECOAH21)
   H2O + Phenyl pent 2 enoyl CoA <=> 3 Hydroxyphenylpentanoyl CoA  (cytosol)
   Genes: k141_273_75 or k141_65_91

88. 3 hydroxyacyl CoA dehydrogenase  3 oxophenypentanoyl CoA (HACD17i)
   3 Hydroxyphenylpentanoyl CoA + NAD+ => 3 Oxophenylpentanoyl CoA + H+ + NADH  (cytosol)
   Genes: k141_65_91

89. Acetyl CoA C acyltransferase  3 oxophenylpentaoyl CoA (KAT17)
   3 Oxophenylpentanoyl CoA + CoA => Acetyl-CoA + 3 Phenyl propionyl CoA Phe C30 CoA  (cytosol)
   Genes: k141_65_90

90. Acyl CoA dehydrogenase  Phenylpropionyl CoA (ACOAD19f)
   FAD + 3 Phenyl propionyl CoA Phe C30 CoA + 2 H+ <=> Cinnamoyl CoA + FADH2  (cytosol)
   Genes: k141_211_80

91. Cinnamoyl CoA Hydrolase (CINNMCOAH)
   Cinnamoyl CoA + H2O => Trans-Cinnamate + CoA + H+  (cytosol)

92. Fatty acid  CoA ligase  Phenyl hexanoate transport via vectoral Co A coupling (FACOALP60t2pp)
   ATP [cytosol] + CoA [cytosol] + H+ [periplasm] + 6 Phenylhexanoic acid [periplasm] => AMP [cytosol] + H+ [cytosol] + Phenyl Hexanoyl CoA Phe C160CoA [cytosol] + Diphosphate [cytosol]
   Genes: k141_103_112

93. Fatty acid  CoA ligase  Phenyl heptanoate transport via vectoral Co A coupling (FACOALP70t2pp)
   ATP [cytosol] + CoA [cytosol] + H+ [periplasm] + 7 Phenylheptanoic acid [periplasm] => AMP [cytosol] + H+ [cytosol] + Phenyl Heptanoyl CoA Phe C70CoA [cytosol] + Diphosphate [cytosol]
   Genes: k141_103_112

94. Acyl CoA dehydrogenase  Phenylheptanoyl CoA (ACOAD15f)
   FAD + Phenyl Heptanoyl CoA Phe C70CoA + 2 H+ <=> FADH2 + Phenyl hepta 2 enoyl CoA  (cytosol)
   Genes: k141_211_80

95. 3 hydroxyacyl CoA dehydratase  3 hydroxyphenylheptanoyl CoA (ECOAH19)
   H2O + Phenyl hepta 2 enoyl CoA <=> 3 Hydroxyphenylheptanoyl CoA  (cytosol)
   Genes: k141_273_75 or k141_65_91

96. 3 hydroxyacyl CoA dehydrogenase  3 oxophenyheptanoyl CoA (HACD15i)
   3 Hydroxyphenylheptanoyl CoA + NAD+ => 3 Oxophenylheptanoyl CoA + H+ + NADH  (cytosol)
   Genes: k141_65_91

97. Acetyl CoA C acyltransferase  3 oxophenylheptanoyl CoA (KAT15)
   3 Oxophenylheptanoyl CoA + CoA => Acetyl-CoA + Phenyl Pentanoyl CoA Phe C50CoA  (cytosol)
   Genes: k141_65_90

98. Fatty acid  CoA ligase  Phenyl octanoate transport via vectoral Co A coupling (FACOALP80t2pp)
   ATP [cytosol] + CoA [cytosol] + H+ [periplasm] + 8 Phenyloctanoic acid [periplasm] => AMP [cytosol] + H+ [cytosol] + Phenyl Octanoyl CoA Phe C80CoA [cytosol] + Diphosphate [cytosol]
   Genes: k141_103_112

99. Fatty acid  CoA ligase  Phenyl nonanoate transport via vectoral Co A coupling (FACOALP90t2pp)
   ATP [cytosol] + CoA [cytosol] + H+ [periplasm] + 9 Phenylnonanoic acid [periplasm] => AMP [cytosol] + H+ [cytosol] + Phenyl nonanoyl CoA Phe C90CoA [cytosol] + Diphosphate [cytosol]
   Genes: k141_103_112

100. Acyl CoA dehydrogenase  Phenylnonanoyl CoA (ACOAD13f)
   FAD + Phenyl nonanoyl CoA Phe C90CoA + 2 H+ <=> FADH2 + Phenyl nona 2 enoyl CoA  (cytosol)
   Genes: k141_211_80

101. 3 hydroxyacyl CoA dehydratase  3 hydroxyphenylnonanoyl CoA (ECOAH17)
   H2O + Phenyl nona 2 enoyl CoA <=> 3 Hydroxyphenylnonanoyl CoA  (cytosol)
   Genes: k141_273_75 or k141_65_91

102. 3 hydroxyacyl CoA dehydrogenase  3 oxophenynonanoyl CoA (HACD13i)
   3 Hydroxyphenylnonanoyl CoA + NAD+ => 3 Oxophenylnonanoyl CoA + H+ + NADH  (cytosol)
   Genes: k141_65_91

103. Acetyl CoA C acyltransferase  3 oxophenylnonanoyl CoA (KAT13)
   3 Oxophenylnonanoyl CoA + CoA => Acetyl-CoA + Phenyl Heptanoyl CoA Phe C70CoA  (cytosol)
   Genes: k141_65_90

104. Fatty acid  CoA ligase  6 acetylthiohexanoate transport via vectoral Co A coupling (FACOALT60t2pp)
   6 acetylthiohexanoic acid [periplasm] + ATP [cytosol] + CoA [cytosol] + H+ [periplasm] => 6 Acetylthiohexanoyl CoA [cytosol] + AMP [cytosol] + H+ [cytosol] + Diphosphate [cytosol]
   Genes: k141_103_112

105. Acyl CoA dehydrogenase  6 acetylthiohexanoyl CoA (ACOAD20f)
   6 Acetylthiohexanoyl CoA + FAD + 2 H+ <=> 6 acetylthiohex 2 enoyl CoA + FADH2  (cytosol)
   Genes: k141_211_80

106. 3 hydroxyacyl CoA dehydratase  3 hydroxy 6 acetylthiohexanoyl CoA (ECOAH23)
   6 acetylthiohex 2 enoyl CoA + H2O <=> 3 Hydroxy 6 acetylthiohexanoyl CoA  (cytosol)
   Genes: k141_273_75 or k141_65_91

107. 3 hydroxyacyl CoA dehydrogenase  3 oxo 6acetylthiohexanoyl CoA (HACD19i)
   3 Hydroxy 6 acetylthiohexanoyl CoA + NAD+ => 3 Oxo 6 acetylthiohexanoyl CoA + H+ + NADH  (cytosol)
   Genes: k141_65_91

108. Acetyl CoA C acyltransferase  3 oxo 6 acetylthiohexanoyl CoA (KAT19)
   3 Oxo 6 acetylthiohexanoyl CoA + CoA => 4 Acetylthiobutanoyl CoA + Acetyl-CoA  (cytosol)
   Genes: k141_109_34 or k141_65_90

109. Acyl CoA dehydrogenase  4 acetylthiobutanoyl CoA (ACOAD21f)
   4 Acetylthiobutanoyl CoA + FAD + 2 H+ <=> 4 acetylthiobut 2 enoyl CoA + FADH2  (cytosol)
   Genes: k141_211_80

110. 3 hydroxyacyl CoA dehydratase  3 hydroxy 4 acetylthiobutanoyl CoA (ECOAH24)
   4 acetylthiobut 2 enoyl CoA + H2O <=> 3 Hydroxy 4 acetylthiobutanyl CoA  (cytosol)
   Genes: k141_273_75 or k141_65_91

111. 3 hydroxyacyl CoA dehydrogenase  3 oxo  11Z  octadecenyl CoA (HACD20i)
   3 hydroxy 11Z octadecenyl CoA + NAD+ => 3 oxo 11Z octadecenyl CoA + H+ + NADH  (cytosol)
   Genes: k141_65_91

112. Acetyl CoA C acyltransferase  cis hexadec 9 enoyl CoA (KAT20)
   3 oxo 11Z octadecenyl CoA + CoA => Acetyl-CoA + Hexadecenoyl-CoA (n-C16:1CoA)  (cytosol)
   Genes: k141_109_34 or k141_65_90

113. 3 hydroxyacyl CoA dehydrogenase  3 oxo  9Z  hexadecenyl CoA (HACD21i)
   S 3 hydroxy 9Z hexadecenyl CoA + NAD+ => 3 oxo 9Z hexadecenyl CoA + H+ + NADH  (cytosol)
   Genes: k141_65_91

114. Acetyl CoA C acyltransferase  cis tetradec 7 enoyl CoA (KAT21)
   3 oxo 9Z hexadecenyl CoA + CoA => Acetyl-CoA + Tetradecenoyl-CoA (n-C14:1CoA)  (cytosol)
   Genes: k141_109_34 or k141_65_90

115. 3 hydroxyacyl CoA dehydrogenase  3 oxo  7Z  tetradecenyl CoA (HACD22i)
   S 3 hydroxy 7Z tetradecenyl CoA + NAD+ => 3 oxo 7Z tetradecenyl CoA + H+ + NADH  (cytosol)
   Genes: k141_65_91

116. Acetyl CoA C acyltransferase  cis dodedec 5 enoyl CoA  C121d5 (KAT22)
   3 oxo 7Z tetradecenyl CoA + CoA => Acetyl-CoA + Cis dodedec 5 enoyl CoA  (cytosol)
   Genes: k141_109_34 or k141_65_90

117. 3 hydroxyacyl CoA dehydrogenase  3 oxo  5Z  dodedecenyl CoA (HACD23i)
   S 3 hydroxy 5Z dodedecenyl CoA + NAD+ => 3 oxo 5Z dodedecenyl CoA + H+ + NADH  (cytosol)
   Genes: k141_65_91

118. Acetyl CoA C acyltransferase  cis dec 3 enoyl CoA  C101d3 (KAT23)
   3 oxo 5Z dodedecenyl CoA + CoA => Acetyl-CoA + 1-decanoyl-CoA  (cytosol)
   Genes: k141_109_34 or k141_65_90

119. Decenyl coa cis trans isomerization  cis dec 3 enoyl CoA (23CTI1)
   1-decanoyl-CoA => Trans-Dec-2-enoyl-CoA + H+  (cytosol)
   Genes: k141_65_91

120. 3 hydroxyacyl CoA dehydrogenase  3 oxo  9Z  octadecenyl CoA (HACD24i)
   S 3 hydroxy 9Z octadecenyl CoA + NAD+ => 3 oxo 9Z octadecenyl CoA + H+ + NADH  (cytosol)
   Genes: k141_65_91

121. Acetyl CoA C acyltransferase  cis hexadec 7 enoyl CoA (KAT24)
   3 oxo 9Z octadecenyl CoA + CoA => Acetyl-CoA + Cis hexadec 7 enoyl CoA  (cytosol)
   Genes: k141_109_34 or k141_65_90

122. 3 hydroxyacyl CoA dehydrogenase  3 oxo  7Z  hexadecenyl CoA (HACD25i)
   S 3 hydroxy 7Z hexadecenyl CoA + NAD+ => 3 oxo 7Z hexadecenyl CoA + H+ + NADH  (cytosol)
   Genes: k141_65_91

123. Acetyl CoA C acyltransferase  cis tetradec 5 enoyl CoA (KAT25)
   3 oxo 7Z hexadecenyl CoA + CoA => Acetyl-CoA + Cis tetradec 5 enoyl CoATetradecenoyl CoA n C141d5CoA  (cytosol)
   Genes: k141_109_34 or k141_65_90

124. 3 hydroxyacyl CoA dehydrogenase  3 oxo  5Z  tetradecenyl CoA (HACD26i)
   3-hydroxy-(5Z)-dodecenoyl-CoA + NAD+ => 3 oxo 5Z tetradecenyl CoA + H+ + NADH  (cytosol)
   Genes: k141_65_91

125. Acetyl CoA C acyltransferase  cis dodedec 3 enoyl CoA  C121d3 (KAT26)
   3 oxo 5Z tetradecenyl CoA + CoA => Acetyl-CoA + Cis dodedec 3 enoyl CoAdodedecenoyl CoA n C121d3CoA  (cytosol)
   Genes: k141_109_34 or k141_65_90

126. Dodecenyl coa cis trans isomerization  cis dodec 3 enoyl CoA (23CTI2)
   Cis dodedec 3 enoyl CoAdodedecenoyl CoA n C121d3CoA => Trans-Dodec-2-enoyl-CoA  (cytosol)
   Genes: k141_65_91

127. 3 hydroxyacyl CoA dehydrogenase  3 oxo  6Z  octadecenyl CoA (HACD27i)
   S 3 hydroxy 6Z octadecenyl CoA + NAD+ => 3 oxo 6Z octadecenyl CoA + H+ + NADH  (cytosol)
   Genes: k141_65_91

128. Acetyl CoA C acyltransferase  cis hexadec 4 enoyl CoA (KAT27)
   3 oxo 6Z octadecenyl CoA + CoA => Acetyl-CoA + Cis hexadec 4 enoyl CoA  (cytosol)
   Genes: k141_109_34 or k141_65_90

129. 3 hydroxyacyl CoA dehydrogenase  3 oxo  4Z  hexadecenyl CoA (HACD28i)
   S 3 hydroxy 4Z hexadecenyl CoA + NAD+ => 3 oxo 4Z hexadecenyl CoA + H+ + NADH  (cytosol)
   Genes: k141_65_91

130. Acetyl CoA C acyltransferase  cis tetradec 2 enoyl CoA (KAT28)
   3 oxo 4Z hexadecenyl CoA + CoA => Acetyl-CoA + Cis tetradec 2 enoyl CoATetradecenoyl CoA n C141 2Z CoA  (cytosol)
   Genes: k141_109_34 or k141_65_90

131. Cis trans enoyl CoA isomerase  cis tetradec 2 enoyl CoA (CTI1)
   Cis tetradec 2 enoyl CoATetradecenoyl CoA n C141 2Z CoA <=> Trans-Tetradec-2-enoyl-CoA  (cytosol)

132. 3 hydroxyacyl CoA dehydrogenase  3 oxo  9Z 12Z  octadec dienyl CoA (HACD29i)
   S 3 hydroxy 9Z 12Z octadecedienyl CoA + NAD+ => 3 oxo 9Z 12Z octadec dienyl CoA + H+ + NADH  (cytosol)
   Genes: k141_65_91

133. Acetyl CoA C acyltransferase  cis cis hexadec 7 10 dienoyl CoA (KAT29)
   3 oxo 9Z 12Z octadec dienyl CoA + CoA => Acetyl-CoA + Cis cis hexadec 7 10 dienoyl CoA  (cytosol)
   Genes: k141_109_34 or k141_65_90

134. 3 hydroxyacyl CoA dehydrogenase  3 oxo  7Z 10Z  hexadec dienyl CoA (HACD30i)
   3-hydroxy-(7Z,10Z)-hexadecadienoyl-CoA + NAD+ => 3-oxo-(7Z,10Z)-hexadecadienoyl-CoA + H+ + NADH  (cytosol)
   Genes: k141_65_91

135. Acetyl CoA C acyltransferase  cis cis tetradec 5 8 dienoyl CoA (KAT30)
   3-oxo-(7Z,10Z)-hexadecadienoyl-CoA + CoA => Acetyl-CoA + Cis cis tetradec 5 8 dienoyl CoA  (cytosol)
   Genes: k141_109_34 or k141_65_90

136. 3 hydroxyacyl CoA dehydrogenase  3 oxo  5Z 8Z  tetradec dienyl CoA (HACD31i)
   S 3 hydroxy 5Z 8Z tetradecedienyl CoA + NAD+ => 3 oxo 5Z 8Z tetradec dienyl CoA + H+ + NADH  (cytosol)
   Genes: k141_65_91

137. Acetyl CoA C acyltransferase  cis cis dodedec 3 6 dienoyl CoA (KAT31)
   3 oxo 5Z 8Z tetradec dienyl CoA + CoA => Acetyl-CoA + Cis cis dodedec 3 6 dienoyl CoA  (cytosol)
   Genes: k141_109_34 or k141_65_90

138. Cis trans isomerization  cis trans isomerization  3Z 6Z dodec dienoyl CoA (23CTI3)
   Cis cis dodedec 3 6 dienoyl CoA => Trans cis dodedec 2 6 dienoyl CoA  (cytosol)
   Genes: k141_65_91

139. 3 hydroxyacyl CoA dehydrogenase  3 oxo  6Z  dodedecenyl CoA (HACD32i)
   S 3 hydroxy 6Z dodedecenyl CoA + NAD+ => 3 oxo 6Z dodedecenyl CoA + H+ + NADH  (cytosol)
   Genes: k141_65_91

140. Acetyl CoA C acyltransferase  4 cis decenoyl CoA (KAT32)
   3 oxo 6Z dodedecenyl CoA + CoA => Acetyl-CoA + 4 cis decenoyl CoA  (cytosol)
   Genes: k141_109_34 or k141_65_90

141. 3 hydroxyacyl CoA dehydrogenase  3 oxo  4Z  decenyl CoA (HACD33i)
   3 Hydroxy 4Z decenoyl CoA + NAD+ => 3 oxo 4Z decenoyl CoA + H+ + NADH  (cytosol)
   Genes: k141_65_91

Genes: k141_65_91, k141_205_16, k141_211_80, k141_273_75, k141_225_9, k141_103_112, k141_10_18, k141_169_13, k141_174_22, k141_109_157, k141_64_1, k141_10_13, k141_279_23, k141_208_54, k141_109_34, k141_65_90